Lysine biosynthesis in an organism or community that the file does not name
Subsystem of MethanosarcinaBarkeri.mdl (vicru93/Community-scale-metabolic-modelling-in-AD), a genome-scale metabolic model of an organism or community that the file does not name. It holds 12 reactions and 19 genes.
The model file names no subsystems; reactions are grouped by the subsystem or pathway that their identifiers have in BiGG, VMH, KEGG or MetaCyc, so a group may be only a fragment of its pathway.

- NAD + Homoisocitrate → NADH + CO2 + 2-Oxoadipate in the cytosol. (1R,2S)-1-hydroxybutane-1,2,4-tricarboxylate:NAD+ oxidoreductase (decarboxylating) (EC 1.1.1.87, 1.1.1.286), encoded by MethanosarcinaBarkeri.CDS.2582 and MethanosarcinaBarkeri.CDS.2581 and MethanosarcinaBarkeri.CDS.2582_mRNA and MethanosarcinaBarkeri.CDS.2581_mRNA. Rhea 11903, 11901; KEGG R01934; MetaNetX MNXR107239, MNXR139078.
- Homocitrate ⇌ H2O + cis-Homoaconitate in the cytosol. 2-Hydroxybutane-1,2,4-tricarboxylate hydro-lyase (EC 4.2.1.114), encoded by MethanosarcinaBarkeri.CDS.2575_mRNA and MethanosarcinaBarkeri.CDS.2575 and MethanosarcinaBarkeri.CDS.2562 and MethanosarcinaBarkeri.CDS.2562_mRNA. Rhea 26102, 26104; KEGG R03444; MetaNetX MNXR141287, MNXR108174.
- Homoisocitrate ⇌ H2O + cis-Homoaconitate in the cytosol. Homoisocitrate hydro-lyase (EC 4.2.1.36, 4.2.1.114), encoded by MethanosarcinaBarkeri.CDS.2575_mRNA and MethanosarcinaBarkeri.CDS.2575 and MethanosarcinaBarkeri.CDS.2562 and MethanosarcinaBarkeri.CDS.2562_mRNA. Rhea 15487, 15488; KEGG R04371; MetaNetX MNXR138505, MNXR100552.
- H+ + meso-2,6-Diaminopimelate → CO2 + L-Lysine in the cytosol. meso-2,6-diaminoheptanedioate carboxy-lyase (L-lysine-forming) (EC 4.1.1.20), encoded by MethanosarcinaBarkeri.CDS.111 and MethanosarcinaBarkeri.CDS.111_mRNA. Rhea 15104, 15102; KEGG R00451; MetaNetX MNXR97141.
- L-Lysine ⇌ (2R,3R)-2,5-diammonio-3-methylpentanoate in the cytosol. (2R,3R)-3-methylornithine synthase (EC 5.4.99.58), encoded by MethanosarcinaBarkeri.CDS.1610_mRNA and MethanosarcinaBarkeri.CDS.1610. Rhea 32762, 32760; KEGG R10010; MetaNetX MNXR113398.
- 2-Oxoglutarate + LL-2,6-Diaminopimelate → H2O + L-Glutamate + H+ + tetrahydrodipicolinate in the cytosol. LL-2,6-diaminoheptanedioate:2-oxoglutarate aminotransferase (EC 2.6.1.83), encoded by MethanosarcinaBarkeri.CDS.2854. Rhea 23991; KEGG R07613; MetaNetX MNXR97144, MNXR138205.
- NADP + tetrahydrodipicolinate ⇌ NADPH + H+ + Dihydrodipicolinate in the cytosol. 2,3,4,5-Tetrahydrodipicolinate:NADP+ oxidoreductase (EC 1.3.1.26), encoded by MethanosarcinaBarkeri.CDS.4216_mRNA and MethanosarcinaBarkeri.CDS.4216. Rhea 35334; KEGG R04199; MetaNetX MNXR139260, MNXR142020.
- H2O + NADP + tetrahydrodipicolinate ⇌ NADPH + H+ + (2S,4S)-4-Hydroxy-2,3,4,5-tetrahydrodipicolinate in the cytosol. 2,3,4,5-tetrahydrodipicolinate:NADP+ 4-oxidoreductase, encoded by MethanosarcinaBarkeri.CDS.4216_mRNA and MethanosarcinaBarkeri.CDS.4216. KEGG R04199.
- H2O + NAD + tetrahydrodipicolinate ⇌ NADH + H+ + (2S,4S)-4-Hydroxy-2,3,4,5-tetrahydrodipicolinate in the cytosol. 2,3,4,5-tetrahydrodipicolinate:NAD+ 4-oxidoreductase (EC 1.17.1.8), encoded by MethanosarcinaBarkeri.CDS.4216_mRNA and MethanosarcinaBarkeri.CDS.4216. KEGG R04198.
- Pyruvate + L-Aspartate4-semialdehyde → H2O + H+ + (2S,4S)-4-Hydroxy-2,3,4,5-tetrahydrodipicolinate in the cytosol. L-aspartate-4-semialdehyde hydro-lyase [adding pyruvate and cyclizing; (2S,4S)-4-hydroxy-2,3,4,5-tetrahydrodipicolinate-forming] (EC 4.3.3.7), encoded by MethanosarcinaBarkeri.CDS.4217 and MethanosarcinaBarkeri.CDS.4217_mRNA. KEGG R10147; MetaNetX MNXR113514.
- H2O + NAD + (2R,3R)-3-Methylornithinyl-N6-lysine ⇌ NADH + NH3 + H+ + (2R,3R)-3-methylglutamyl-5-semialdehyde-N6-lysine in the cytosol. [c0], encoded by MethanosarcinaBarkeri.CDS.1608_mRNA and MethanosarcinaBarkeri.CDS.1608. KEGG R10012; MetaNetX MNXR113400.
- L-2-Amino-6-oxopimelate → H2O + H+ + tetrahydrodipicolinate in the cytosol. rxn03012 (EC 3.5.99.-), no gene assigned. Rhea 24798, 24800; KEGG R04336; MetaNetX MNXR139271, MNXR108820.

Genes: MethanosarcinaBarkeri.CDS.2582, MethanosarcinaBarkeri.CDS.2581, MethanosarcinaBarkeri.CDS.2582_mRNA, MethanosarcinaBarkeri.CDS.2581_mRNA, MethanosarcinaBarkeri.CDS.2575_mRNA, MethanosarcinaBarkeri.CDS.2575, MethanosarcinaBarkeri.CDS.2562, MethanosarcinaBarkeri.CDS.2562_mRNA, MethanosarcinaBarkeri.CDS.111, MethanosarcinaBarkeri.CDS.111_mRNA, MethanosarcinaBarkeri.CDS.2854, MethanosarcinaBarkeri.CDS.4216_mRNA, MethanosarcinaBarkeri.CDS.4216, MethanosarcinaBarkeri.CDS.4217, MethanosarcinaBarkeri.CDS.4217_mRNA, MethanosarcinaBarkeri.CDS.1608_mRNA, MethanosarcinaBarkeri.CDS.1608, MethanosarcinaBarkeri.CDS.1610_mRNA, MethanosarcinaBarkeri.CDS.1610